One subsystem of Path2Models BMID000000141802, a genome-scale metabolic model of Yersinia pestis KIM10+: 1 reaction and 1 gene.
The model assigns no subsystems; reactions are grouped by the KEGG pathway of their KEGG reaction, so a group may be only a fragment of its pathway. Arrows are two-way because the pipeline did not curate directions.

- sedoheptulose 7-phosphate(2-) + 1-deoxy-1-imino-D-erythrose 4-phosphate ⇌ 3-amino-3-deoxy-D-fructose 6-phosphate + D-ribose 5-phosphate in the intracellular. sedoheptulose-7-phosphate:D-glyceraldehyde-3-phosphate glycolaldehydetransferase (EC 2.2.1.-, 2.2.1.1), encoded by y3310.

Subsystem: Biosynthesis of ansamycins